A KEGG organism pathway
Organism: Trypanosoma brucei gambiense (Eukaryotes > Protists > Euglenozoa > Kinetoplasts)
The steps and any description are KEGG's general ones. This genome's genes are matched to them by orthology.

Reactions
- Riboflavin => FMN. ATP + Riboflavin <=> ADP + FMN (R00549, EC 2.7.1.26). Catalysed by riboflavin kinase: TbgDal_IX7600.
- FMN => FAD. ATP + FMN <=> Diphosphate + FAD (R00161, EC 2.7.7.2). Catalysed by FAD synthetase: TbgDal_XI8490.
- FMN => Riboflavin. FMN + H2O <=> Riboflavin + Orthophosphate (R00548, EC 3.1.3.2). Catalysed by lysosomal acid phosphatase: TbgDal_XI14650.

This pathway is Riboflavin metabolism - Trypanosoma brucei gambiense.
KEGG pathway tbg00740
Class: Metabolism > Metabolism of cofactors and vitamins
